Model Exported from COBRA Toolbox (emilpaulitz/PCM): MetaCyc:L-glutamate degradation IV
Organism: an organism or community that the file does not name
4 reactions.

- Glutamate + H+, proton + 0.447731 prot_standard -> 4-Aminobutanoate + CO2, carbon dioxide in the chloroplast. L-glutamate 1-carboxy-lyase (4-aminobutanoate-forming) (EC 4.1.1.15), no gene assigned. Evidence and GPR from Uniprot or BRENDA
- alpha-Ketoglutarate, 2-Oxoglutarate + H+, proton + 4-Aminobutanoate + 0.447731 prot_standard -> Glutamate + Succinate semialdehyde in the chloroplast. 4-aminobutanoate:2-oxoglutarate aminotransferase (EC 2.6.1.19), no gene assigned. Evidence and GPR from Uniprot or BRENDA
- Glutamate + Succinate semialdehyde + 0.447731 prot_standard -> alpha-Ketoglutarate, 2-Oxoglutarate + H+, proton + 4-Aminobutanoate in the chloroplast. 4-aminobutanoate:2-oxoglutarate aminotransferase (reversible) (EC 2.6.1.19), no gene assigned. Evidence and GPR from Uniprot or BRENDA
- H2O, water + Succinate semialdehyde + NAD+ + 0.447731 prot_standard -> NADH + Succinate + H+, proton in the chloroplast. succinate-semialdehyde:NAD+ oxidoreductase (EC 1.2.1.16, 1.2.1.24), no gene assigned. Evidence and GPR from Uniprot or BRENDA